One subsystem of ZS_bin_21_pep (JianfengLiu1/Biohydrogen_GEMs_iMeta), a genome-scale metabolic model of an organism or community that the file does not name: 5 reactions and 2 genes.
The model file names no subsystems; reactions are grouped by the subsystem or pathway that their identifiers have in BiGG, VMH, KEGG or MetaCyc, so a group may be only a fragment of its pathway.

- 2-C-methyl-D-erythritol 2,4-cyclodiphosphate + Reduced ferredoxin + H+ <=> Oxidized ferredoxin + 1-hydroxy-2-methyl-2-(E)-butenyl 4-diphosphate + H2O in the cytosol. MECDPDH4E, no gene assigned.
- 1-hydroxy-2-methyl-2-(E)-butenyl 4-diphosphate + H+ + NADPH => Dimethylallyl diphosphate + H2O + NADP+ in the cytosol. 1-hydroxy-2-methyl-2-(E)-butenyl 4-diphosphate reductase (dmpp) (EC 1.17.1.2), no gene assigned.
- 1-hydroxy-2-methyl-2-(E)-butenyl 4-diphosphate + H+ + NADPH => H2O + Isopentenyl diphosphate + NADP+ in the cytosol. 1-hydroxy-2-methyl-2-(E)-butenyl 4-diphosphate reductase (ipdp) (EC 1.17.1.2), no gene assigned.
- Geranylgeranyl diphosphate + Isopentenyl diphosphate => All trans Pentaprenyl diphosphate + Diphosphate in the cytosol. Geranylgeranyltranstransferase (EC 2.5.1.81), encoded by ZS_bin_21_GM000168 or ZS_bin_21_GM000491.
- Isopentenyl diphosphate + All trans Pentaprenyl diphosphate => All trans Hexaprenyl diphosphate + Diphosphate in the cytosol. Trans pentaprenyltranstransferase (EC 2.5.1.-), encoded by ZS_bin_21_GM000491.

Genes: ZS_bin_21_GM000168, ZS_bin_21_GM000491

Subsystem: Terpenoid backbone biosynthesis